One subsystem of AGORA2 Escherichia coli PA5, a genome-scale metabolic model of Escherichia coli PA5, version 2.01: 8 reactions and 14 genes.

reaction | equation | compartment | EC | gene rule | PMID
(5-Glutamyl)-peptide:amino-acid 5-glutamyltransferase | L-3-Cyanoalanine + L-glutamate + H+ ⇌ gamma-Glutamyl-beta-cyanoalanine + H2O | cytosol | 2.3.2.2 | ECPA5_RS05105 | -
(5-Glutamyl)-peptide:amino-acid 5-glutamyltransferase | L-3-Cyanoalanine + L-glutamate + 2 H+ → gamma-Glutamyl-3-aminopropiononitrile + CO2 + H2O | cytosol | 2.3.2.2 | ECPA5_RS05105 | -
Alanyl Aminopeptidase (Cys-Gly) | L-cysteinylglycine + H2O → L-cysteine + Glycine | cytosol | 3.4.11.1, 3.4.11.2, 3.4.11.23, 3.4.13.-, 3.4.13.18 | ECPA5_RS23920 or ECPA5_RS00780 or ECPA5_RS09995 or ECPA5_RS19950 or ECPA5_RS12655 or (ECPA5_RS28935 or ECPA5_RS28940) or ECPA5_RS09355 or (ECPA5_RS28935 or ECPA5_RS28940 or ECPA5_RS00570) | -
Gamma-Glutamylcysteine Synthetase | ATP + L-cysteine + L-glutamate → ADP + gamma-L-Glutamyl-L-cysteine + H+ + phosphate | cytosol | 6.3.2.2 | ECPA5_RS08700 | -
Glutathione Synthetase | ATP + gamma-L-Glutamyl-L-cysteine + Glycine → ADP + Reduced glutathione + H+ + phosphate | cytosol | 6.3.2.3 | ECPA5_RS07380 | -
Glutathione Peroxidase | 2 Reduced glutathione + Hydrogen peroxide → Oxidized glutathione + 2 H2O | cytosol | 1.11.1.9 | ECPA5_RS14110 | -
glutathione disulfide reductase | 2 Reduced glutathione + NADP+ ⇌ Oxidized glutathione + H+ + NADPH | cytosol | 1.8.1.7 | ECPA5_RS04715 | -
Gamma-glutamyltransferase | L-cysteinylglycine + L-glutamate → Reduced glutathione + H2O | cytosol | 2.3.2.2 | ECPA5_RS05105 | -

Subsystem: Glutathione metabolism